A KEGG organism pathway
Organism: Schistosoma mansoni (Eukaryotes > Animals > other Protostomes > Flatworms)
Derived from the reference map by orthology, which does not show that the pathway is active here.

[Reaction sequence 1]
(1) alpha-D-Glucose => alpha-D-Glucose 6-phosphate. ATP + alpha-D-Glucose <=> ADP + alpha-D-Glucose 6-phosphate (R01786, EC 2.7.1.1). Catalysed by hexokinase: Smp_043030.
(2) alpha-D-Glucose 6-phosphate => D-Glucose 1-phosphate. D-Glucose 1-phosphate <=> alpha-D-Glucose 6-phosphate (R00959, EC 5.4.2.2). Catalysed by phosphoglucomutase: Smp_180530.1; phosphoglucomutase / phosphopentomutase: Smp_085150.
(3) D-Glucose 1-phosphate => UDP-glucose. UTP + D-Glucose 1-phosphate <=> Diphosphate + UDP-glucose (R00289, EC 2.7.7.9). Catalysed by UTP--glucose-1-phosphate uridylyltransferase: Smp_133600.

[Reaction sequence 2]
(1) N-Acetyl-D-glucosamine => N-Acetyl-D-glucosamine 6-phosphate. ATP + N-Acetyl-D-glucosamine <=> ADP + N-Acetyl-D-glucosamine 6-phosphate (R01201, EC 2.7.1.59). Catalysed by N-acetylglucosamine kinase: Smp_092390.
(2) N-Acetyl-D-glucosamine 6-phosphate <=> N-Acetyl-alpha-D-glucosamine 1-phosphate (R08193, EC 5.4.2.3). Catalysed by phosphoacetylglucosamine mutase: Smp_157710.
(3) N-Acetyl-alpha-D-glucosamine 1-phosphate => UDP-N-acetyl-alpha-D-glucosamine. UTP + N-Acetyl-alpha-D-glucosamine 1-phosphate <=> Diphosphate + UDP-N-acetyl-alpha-D-glucosamine (R00416, EC 2.7.7.23). Catalysed by UDP-N-acetylglucosamine/UDP-N-acetylgalactosamine diphosphorylase: Smp_043350.

[Reaction sequence 3]
(1) D-Mannose => D-Mannose 6-phosphate. ATP + D-Mannose <=> ADP + D-Mannose 6-phosphate (R01326, EC 2.7.1.1). Catalysed by hexokinase: Smp_043030.
(2) D-Mannose 6-phosphate <=> D-Mannose 1-phosphate (R01818, EC 5.4.2.8). Catalysed by phosphomannomutase: Smp_087860.
(3) D-Mannose 1-phosphate => GDP-mannose. GTP + D-Mannose 1-phosphate <=> Diphosphate + GDP-mannose (R00885, EC 2.7.7.13). Catalysed by mannose-1-phosphate guanylyltransferase: Smp_000510, Smp_028730, Smp_048240.

[Reaction sequence 4]
(1) GDP-mannose => GDP-4-dehydro-6-deoxy-D-mannose. GDP-mannose <=> GDP-4-dehydro-6-deoxy-D-mannose + H2O (R00888, EC 4.2.1.47). Catalysed by GDPmannose 4,6-dehydratase: Smp_153490.
(2) GDP-4-dehydro-6-deoxy-D-mannose => GDP-L-fucose. GDP-L-fucose + NADP+ <=> GDP-4-dehydro-6-deoxy-D-mannose + NADPH + H+ (R05692, EC 1.1.1.271). Catalysed by GDP-L-fucose synthase: Smp_104720.

[Reaction sequence 5 (genes listed for only part of it)]
(1) UDP-glucose => UDP-glucuronate. UDP-glucose + H2O + 2 NAD+ <=> UDP-glucuronate + 2 NADH + 2 H+ (R00286, EC 1.1.1.22). Catalysed by UDPglucose 6-dehydrogenase: Smp_084830.
(2) UDP-glucuronate => UDP-D-xylose. UDP-glucuronate <=> UDP-D-xylose + CO2 (R01384, EC 4.1.1.35). Catalysed by UDP-glucuronate decarboxylase: Smp_135100.
(3) UDP-D-xylose <=> UDP-L-arabinose. Reaction R01473. No gene is listed for this step.

[Further reactions]
D-Fructose 6-phosphate => D-Glucosamine 6-phosphate. L-Glutamine + D-Fructose 6-phosphate <=> L-Glutamate + D-Glucosamine 6-phosphate (R00768, EC 2.6.1.16). Catalysed by glutamine---fructose-6-phosphate transaminase (isomerizing): Smp_136260.
D-Fructose 6-phosphate <=> D-Mannose 6-phosphate. D-Mannose 6-phosphate <=> D-Fructose 6-phosphate (R00772, EC 5.3.1.8). Catalysed by mannose-6-phosphate isomerase: Smp_089590.
N-Acetyl-alpha-D-galactosamine 1-phosphate => UDP-N-acetyl-D-galactosamine. UTP + N-Acetyl-alpha-D-galactosamine 1-phosphate <=> Diphosphate + UDP-N-acetyl-D-galactosamine (R10183, EC 2.7.7.83). Catalysed by UDP-N-acetylglucosamine/UDP-N-acetylgalactosamine diphosphorylase: Smp_043350.
alpha-D-Galactose 1-phosphate => UDP-alpha-D-galactose. UDP-glucose + alpha-D-Galactose 1-phosphate <=> D-Glucose 1-phosphate + UDP-alpha-D-galactose (R00955, EC 2.7.7.12). Catalysed by UDPglucose--hexose-1-phosphate uridylyltransferase: Smp_059880.
UDP-glucose <=> UDP-alpha-D-galactose (R00291, EC 5.1.3.2). Catalysed by UDP-glucose 4-epimerase: Smp_070780.
alpha-D-Glucose 6-phosphate <=> D-Fructose 6-phosphate (R13199, EC 5.3.1.9). Catalysed by glucose-6-phosphate isomerase: Smp_022400.
D-Fructose => D-Fructose 6-phosphate. ATP + D-Fructose <=> ADP + D-Fructose 6-phosphate (R00760, EC 2.7.1.1). Catalysed by hexokinase: Smp_043030.
D-Glucosamine => D-Glucosamine 6-phosphate. ATP + D-Glucosamine <=> ADP + D-Glucosamine 6-phosphate (R01961, EC 2.7.1.1). Catalysed by hexokinase: Smp_043030.
N-Acetyl-D-galactosamine => N-Acetyl-alpha-D-galactosamine 1-phosphate. N-Acetyl-D-galactosamine + ATP <=> N-Acetyl-alpha-D-galactosamine 1-phosphate + ADP (R08967, EC 2.7.1.157). Catalysed by N-acetylgalactosamine kinase: Smp_078400.

This pathway is Biosynthesis of nucleotide sugars - Schistosoma mansoni.
KEGG pathway smm01250
Class: Pathway map

[Modules complete in this genome]
UDP-Glc biosynthesis, Glc => UDP-Glc (M00549)
GDP-L-Fuc biosynthesis, GDP-Man => GDP-L-Fuc (M01016)
UDP-GlcNAc biosynthesis, GlcNAc => UDP-GlcNAc (M01003)
GDP-Man biosynthesis, Man => GDP-Man (M01015)
GDP-Man biosynthesis, Fru-6P => GDP-Man (M01000)
